Pyruvate metabolism in an organism or community that the file does not name
Subsystem of E_lenta (cdanielmachado/carveme_paper), a genome-scale metabolic model of an organism or community that the file does not name. It holds 8 reactions and 8 genes.
The model file names no subsystems; reactions are grouped by the subsystem or pathway that their identifiers have in BiGG, VMH, KEGG or MetaCyc, so a group may be only a fragment of its pathway.

1. Acetate kinase, EC 2.7.2.15
   Acetate + ATP ⇌ Acetyl phosphate + ADP  (cytosol)
   Genes: ACV55694_1 or ACV56386_1

2. Phosphotransacetylase, EC 2.3.1.8
   Acetyl-CoA + Phosphate ⇌ Acetyl phosphate + CoA  (cytosol)
   Genes: ACV55693_1

3. Acetyl-CoA synthetase, EC 6.2.1.1
   Acetate + ATP + CoA → Acetyl-CoA + AMP + Diphosphate  (cytosol)
   Genes: ACV54687_1

4. D-Lactaldehyde NAD+ oxidoreductase (glutathione-formylating)
   Reduced glutathione + D-Lactaldehyde + NAD+ ⇌ H+ + (R)-S-Lactoylglutathione + NADH  (cytosol)

5. Sodium transport out via ABC system, EC 3.6.3.15, 3.6.3.7
   ATP [cytosol] + H2O [cytosol] + Sodium [cytosol] → ADP [cytosol] + H+ [cytosol] + Phosphate [cytosol] + Sodium [extracellular space]
   Genes: ACV55100_1 and ACV55101_1

6. Oxaloacetate decarboxylase, EC 4.1.1.3
   H+ + Oxaloacetate → CO2 + Pyruvate  (cytosol)
   Genes: ACV56497_1

7. Alcohol dehydrogenase  reverse rxn  acetaldehyde   ethanol, EC 1.1.1.71
   Acetaldehyde + H+ + NADH → Ethanol + NAD+  (cytosol)
   Genes: ACV56434_1

8. Alcohol dehydrogenase (ethanol), EC 1.1.1.71
   Ethanol + NAD+ ⇌ Acetaldehyde + H+ + NADH  (cytosol)
   Genes: ACV56434_1

Genes: ACV55694_1, ACV56386_1, ACV54687_1, ACV56434_1, ACV55100_1, ACV55101_1, ACV56497_1, ACV55693_1